Steroid biosynthesis in an organism or community that the file does not name
Subsystem of L_rhamnosus_GG (BioSystemsUM/lab_models), a genome-scale metabolic model of an organism or community that the file does not name. It holds 3 reactions and 3 genes.
The model file names no subsystems; reactions are grouped by the subsystem or pathway that their identifiers have in BiGG, VMH, KEGG or MetaCyc, so a group may be only a fragment of its pathway.

1. Phosphomevalonate kinase (PMEVKx), EC 2.7.4.2
   R 5 Phosphomevalonate + ATP => R 5 Diphosphomevalonate + ADP  (cytoplasm)
   Genes: LG00381

2. Diphosphomevalonate decarboxylase (DPMVDx), EC 4.1.1.33
   R 5 Diphosphomevalonate + ATP => ADP + CO2 + Isopentenyl diphosphate + Phosphate  (cytoplasm)
   Genes: LG01499

3. Isopentenyl-diphosphate D-isomerase (IPDDIx), EC 5.3.3.2
   Isopentenyl diphosphate <=> Dimethylallyl diphosphate  (cytoplasm)
   Genes: LG01500

Genes: LG01499, LG01500, LG00381